Isolated in an organism or community that the file does not name
Subsystem of cleanWorkspace (franciscozorrilla/Chalmers-iGEM2018), a genome-scale metabolic model of an organism or community that the file does not name. It holds 8 reactions.

reaction | equation | compartment | EC | gene rule | PMID
HMR_9488 | 2 [phosphorylase B] + 4 ATP -> [phosphorylase A] + 4 ADP | system | 2.7.11.19 | - | -
HMR_9489 | [phosphorylase A] + 4 H2O -> 2 [phosphorylase B] + 4 phosphate | system | 3.1.3.17 | - | -
HMR_9493 | m00190c + ATP -> [myosin light chain]-phosphate + ADP | system | 2.7.11.18 | - | -
HMR_9494 | [myosin light chain]-phosphate + H2O -> m00190c + phosphate | system | 3.1.3.53 | - | -
HMR_9516 | [pyruvate dehydrogenase (acetyl transferring)]-phosphate + H2O -> [pyruvate dehydrogenase (acetyl transferring)] + phosphate | system | 3.1.3.43 | - | -
HMR_9517 | [pyruvate dehydrogenase (acetyl transferring)] + ATP -> [pyruvate dehydrogenase (acetyl transferring)]-phosphate + ADP | system | 2.7.11.2 | - | -
HMR_9577 | [protein] + ATP -> ADP + phosphoprotein | system | 2.7.11.1, 2.7.11.8, 2.7.11.9, 2.7.11.10, 2.7.11.11, 2.7.11.12, 2.7.11.13, 2.7.11.17, 2.7.11.21, 2.7.11.22, 2.7.11.24, 2.7.11.25, 2.7.11.30, 2.7.12.1, 2.7.12.2 | - | -
HMR_9578 | H2O + phosphoprotein -> [protein] + phosphate | system | 3.1.3.16 | - | -